One subsystem of Path2Models BMID000000141493, a genome-scale metabolic model of Thermotoga lettingae (strain ATCC BAA-301 / DSM 14385 / TMO): 10 reactions and 12 genes.
The model assigns no subsystems; reactions are grouped by the KEGG pathway of their KEGG reaction, so a group may be only a fragment of its pathway. Arrows are two-way because the pipeline did not curate directions.

1. D-Ribulose-5-phosphate 3-epimerase, EC 5.1.3.1
   D-xylulose 5-phosphate(2-) ⇌ D-ribulose 5-phosphate(2-)  (intracellular)
   Genes: Tlet_1855 or MetaCyc_GI64_1900_MONOMER

2. L-ribulose-5-phosphate 4-epimerase, EC 5.1.3.4
   D-xylulose 5-phosphate(2-) ⇌ L-ribulose 5-phosphate(2-)  (intracellular)
   Genes: Tlet_1139 or MetaCyc_GI64_1166_MONOMER

3. ATP:D-xylulose 5-phosphotransferase, EC 2.7.1.17
   H(+) + D-xylulose 5-phosphate(2-) + ADP ⇌ ATP + D-Xylulose  (intracellular)
   Genes: Tlet_0188 or Tlet_0361 or Tlet_1150 or Tlet_1423

4. D-glucuronate aldose-ketose-isomerase, EC 5.3.1.12
   D-glucopyranuronate ⇌ D-fructuronate  (intracellular)
   Genes: Tlet_1289

5. D-Galacturonate aldose-ketose-isomerase, EC 5.3.1.12
   D-Tagaturonate ⇌ alpha-D-galacturonate  (intracellular)
   Genes: Tlet_1289

6. (1->4)-alpha-D-galacturonan reducing-end-disaccharide-lyase, EC 4.2.2.2, 4.2.2.9
   4-(4-deoxy-alpha-D-gluc-4-enuronosyl)-D-galacturonate + Pectate ⇌ Pectate  (intracellular)
   Genes: Tlet_1137

7. 2-Dehydro-3-deoxy-D-gluconate:NAD+ 5-oxidoreductase, EC 1.1.1.125, 1.1.1.127
   H(+) + NADH(2-) + 3-deoxy-D-glycero-hexo-2,5-diulosonate ⇌ 2-dehydro-3-deoxy-D-gluconate + NAD(+)  (intracellular)
   Genes: Tlet_1023

8. D-mannonate hydro-lyase, EC 4.2.1.8
   H2O + 2-dehydro-3-deoxy-D-gluconate ⇌ D-mannonate  (intracellular)

9. D-altronate hydro-lyase (2-dehydro-3-deoxy-D-gluconate-forming), EC 4.2.1.7
   H2O + 2-dehydro-3-deoxy-D-gluconate ⇌ D-altronate  (intracellular)

10. UDP-glucose:NAD+ 6-oxidoreductase, EC 1.1.1.22
   H2O + UDP-D-glucose(2-) + 2 NAD(+) ⇌ 3 H(+) + 2 NADH(2-) + UDP-alpha-D-glucuronate(3-)  (intracellular)
   Genes: MetaCyc_GI64_2071_MONOMER

Genes: Tlet_1855, MetaCyc_GI64_1900_MONOMER, Tlet_1139, MetaCyc_GI64_1166_MONOMER, Tlet_0188, Tlet_0361, Tlet_1150, Tlet_1423, Tlet_1289, Tlet_1137, Tlet_1023, MetaCyc_GI64_2071_MONOMER

Subsystem: Pentose and glucuronate interconversions